Biosynthesis of secondary metabolites - Neisseria mucosa ATCC 19696 (part 1 of 2)
KEGG pathway nmj01110
Organism: Neisseria mucosa ATCC 19696 (Prokaryotes > Bacteria > Betaproteobacteria > Neisseria)
Projected from a reference pathway through KEGG orthologs, so not all of it need apply to this organism.
Class: Pathway map

[Valine/isoleucine biosynthesis, pyruvate => valine / 2-oxobutanoate => isoleucine (module M00019, complete in this genome)]
1) Pyruvate <=> (S)-2-Acetolactate. (S)-2-Acetolactate + CO2 <=> 2 Pyruvate (R00226, EC 2.2.1.6). Catalysed by acetolactate synthase I/II/III large subunit: ilvB (NM96_09260); acetolactate synthase I/III small subunit: NM96_09265.
2) (S)-2-Acetolactate <=> 3-Hydroxy-3-methyl-2-oxobutanoic acid (R05071, EC 1.1.1.86). Catalysed by ketol-acid reductoisomerase: NM96_09275.
3) 3-Hydroxy-3-methyl-2-oxobutanoic acid <=> (R)-2,3-Dihydroxy-3-methylbutanoate. (R)-2,3-Dihydroxy-3-methylbutanoate + NADP+ <=> 3-Hydroxy-3-methyl-2-oxobutanoic acid + NADPH + H+ (R04440, EC 1.1.1.86). Catalysed by ketol-acid reductoisomerase: NM96_09275.
* Alternative to steps 2-3: (S)-2-Acetolactate => (R)-2,3-Dihydroxy-3-methylbutanoate. (R)-2,3-Dihydroxy-3-methylbutanoate + NADP+ <=> (S)-2-Acetolactate + NADPH + H+ (R04439, EC 1.1.1.86). Catalysed by ketol-acid reductoisomerase: NM96_09275.
4) (R)-2,3-Dihydroxy-3-methylbutanoate <=> 3-Methyl-2-oxobutanoic acid. (R)-2,3-Dihydroxy-3-methylbutanoate <=> 3-Methyl-2-oxobutanoic acid + H2O (R04441, EC 4.2.1.9). Catalysed by dihydroxy-acid dehydratase: NM96_03090.
5) 3-Methyl-2-oxobutanoic acid <=> L-Valine. L-Valine + 2-Oxoglutarate <=> 3-Methyl-2-oxobutanoic acid + L-Glutamate (R01214, EC 2.6.1.42). Catalysed by branched-chain amino acid aminotransferase: NM96_00485.
6) New starting compound: 2-Oxobutanoate <=> (S)-2-Aceto-2-hydroxybutanoate. Pyruvate + 2-Oxobutanoate <=> (S)-2-Aceto-2-hydroxybutanoate + CO2 (R08648, EC 2.2.1.6). Catalysed by acetolactate synthase I/II/III large subunit: ilvB; acetolactate synthase I/III small subunit: NM96_09265.
7) (S)-2-Aceto-2-hydroxybutanoate <=> (R)-3-Hydroxy-3-methyl-2-oxopentanoate (R05069, EC 1.1.1.86). Catalysed by ketol-acid reductoisomerase: NM96_09275.
8) (R)-3-Hydroxy-3-methyl-2-oxopentanoate <=> (R)-2,3-Dihydroxy-3-methylpentanoate. (R)-2,3-Dihydroxy-3-methylpentanoate + NADP+ <=> (R)-3-Hydroxy-3-methyl-2-oxopentanoate + NADPH + H+ (R05068, EC 1.1.1.86). Catalysed by ketol-acid reductoisomerase: NM96_09275.
9) (R)-2,3-Dihydroxy-3-methylpentanoate <=> (S)-3-Methyl-2-oxopentanoic acid. (R)-2,3-Dihydroxy-3-methylpentanoate <=> (S)-3-Methyl-2-oxopentanoic acid + H2O (R05070, EC 4.2.1.9). Catalysed by dihydroxy-acid dehydratase: NM96_03090.
10) (S)-3-Methyl-2-oxopentanoic acid <=> L-Isoleucine. L-Isoleucine + 2-Oxoglutarate <=> (S)-3-Methyl-2-oxopentanoic acid + L-Glutamate (R02199, EC 2.6.1.42). Catalysed by branched-chain amino acid aminotransferase: NM96_00485.

[Heme biosynthesis, plants and bacteria, glutamate => heme (module M00121, complete in this genome)]
1) L-Glutamate <=> L-Glutamyl-tRNA(Glu). tRNA(Glu) + L-Glutamate + ATP <=> L-Glutamyl-tRNA(Glu) + Diphosphate + AMP (R05578, EC 6.1.1.17). Catalysed by glutamyl-tRNA synthetase: NM96_11395.
2) L-Glutamyl-tRNA(Glu) <=> (S)-4-Amino-5-oxopentanoate. L-Glutamyl-tRNA(Glu) + NADPH + H+ <=> (S)-4-Amino-5-oxopentanoate + tRNA(Glu) + NADP+ (R04109, EC 1.2.1.70). Catalysed by glutamyl-tRNA reductase: NM96_03315.
3) (S)-4-Amino-5-oxopentanoate <=> 5-Aminolevulinate. 5-Aminolevulinate <=> (S)-4-Amino-5-oxopentanoate (R02272, EC 5.4.3.8). Catalysed by glutamate-1-semialdehyde 2,1-aminomutase: hemL (NM96_09980).
4) 5-Aminolevulinate <=> Porphobilinogen. 2 5-Aminolevulinate <=> Porphobilinogen + 2 H2O (R00036, EC 4.2.1.24). Catalysed by porphobilinogen synthase: NM96_03030.
5) Porphobilinogen <=> Hydroxymethylbilane. 4 Porphobilinogen + H2O <=> Hydroxymethylbilane + 4 Ammonia (R00084, EC 2.5.1.61). Catalysed by hydroxymethylbilane synthase: NM96_08705.
6) Hydroxymethylbilane <=> Uroporphyrinogen III. Hydroxymethylbilane <=> Uroporphyrinogen III + H2O (R03165, EC 4.2.1.75). Catalysed by uroporphyrinogen-III synthase: NM96_06365.
7) Uroporphyrinogen III <=> Coproporphyrinogen III. Uroporphyrinogen III <=> Coproporphyrinogen III + 4 CO2 (R03197, EC 4.1.1.37). Catalysed by uroporphyrinogen decarboxylase: NM96_06350.
8) Coproporphyrinogen III <=> Protoporphyrinogen IX. Coproporphyrinogen III + Oxygen <=> Protoporphyrinogen IX + 2 CO2 + 2 H2O (R03220, EC 1.3.3.3). Catalysed by coproporphyrinogen III oxidase: NM96_06180. Alternatively: Coproporphyrinogen III + 2 S-Adenosyl-L-methionine <=> Protoporphyrinogen IX + 2 CO2 + 2 L-Methionine + 2 5'-Deoxyadenosine (R06895, EC 1.3.98.3). Catalysed by oxygen-independent coproporphyrinogen III oxidase: hemN (NM96_07530).
9) Protoporphyrinogen IX => Protoporphyrin. Protoporphyrinogen IX + 3 Acceptor <=> Protoporphyrin + 3 Reduced acceptor (R12605, EC 1.3.99.-). Catalysed by protoporphyrinogen IX oxidase: NM96_11520.
10) Protoporphyrin <=> Heme. Protoporphyrin + Fe2+ <=> Heme + 2 H+ (R00310, EC 4.98.1.1). Catalysed by protoporphyrin/coproporphyrin ferrochelatase: NM96_01175.

[Histidine biosynthesis, PRPP => histidine (module M00026, complete in this genome)]
1) 5-Phospho-alpha-D-ribose 1-diphosphate <=> 1-(5-Phospho-D-ribosyl)-ATP. 1-(5-Phospho-D-ribosyl)-ATP + Diphosphate <=> ATP + 5-Phospho-alpha-D-ribose 1-diphosphate (R01071, EC 2.4.2.17). Catalysed by ATP phosphoribosyltransferase: NM96_01620; ATP phosphoribosyltransferase regulatory subunit: NM96_04065.
2) 1-(5-Phospho-D-ribosyl)-ATP <=> Phosphoribosyl-AMP. 1-(5-Phospho-D-ribosyl)-ATP + H2O <=> Phosphoribosyl-AMP + Diphosphate (R04035, EC 3.6.1.31). Catalysed by phosphoribosyl-ATP pyrophosphohydrolase: NM96_07610.
3) Phosphoribosyl-AMP <=> 5-(5-Phospho-D-ribosylaminoformimino)-1-(5-phosphoribosyl)-imidazole-4-carboxamide. Phosphoribosyl-AMP + H2O <=> 5-(5-Phospho-D-ribosylaminoformimino)-1-(5-phosphoribosyl)-imidazole-4-carboxamide (R04037, EC 3.5.4.19). Catalysed by phosphoribosyl-AMP cyclohydrolase: NM96_07615.
4) 5-(5-Phospho-D-ribosylaminoformimino)-1-(5-phosphoribosyl)-imidazole-4-carboxamide <=> N-(5'-Phospho-D-1'-ribulosylformimino)-5-amino-1-(5''-phospho-D-ribosyl)-4-imidazolecarboxamide (R04640, EC 5.3.1.16). Catalysed by phosphoribosylformimino-5-aminoimidazole carboxamide ribotide isomerase: NM96_07630.
5) N-(5'-Phospho-D-1'-ribulosylformimino)-5-amino-1-(5''-phospho-D-ribosyl)-4-imidazolecarboxamide <=> D-erythro-1-(Imidazol-4-yl)glycerol 3-phosphate. N-(5'-Phospho-D-1'-ribulosylformimino)-5-amino-1-(5''-phospho-D-ribosyl)-4-imidazolecarboxamide + L-Glutamine <=> D-erythro-1-(Imidazol-4-yl)glycerol 3-phosphate + 1-(5'-Phosphoribosyl)-5-amino-4-imidazolecarboxamide + L-Glutamate (R04558, EC 4.3.2.10). Catalysed by imidazole glycerol-phosphate synthase subunit HisF: NM96_07620; imidazole glycerol-phosphate synthase subunit HisH: NM96_07635.
6) D-erythro-1-(Imidazol-4-yl)glycerol 3-phosphate <=> 3-(Imidazol-4-yl)-2-oxopropyl phosphate. D-erythro-1-(Imidazol-4-yl)glycerol 3-phosphate <=> 3-(Imidazol-4-yl)-2-oxopropyl phosphate + H2O (R03457, EC 4.2.1.19). Catalysed by imidazoleglycerol-phosphate dehydratase: NM96_09175.
7) 3-(Imidazol-4-yl)-2-oxopropyl phosphate <=> L-Histidinol phosphate. L-Histidinol phosphate + 2-Oxoglutarate <=> 3-(Imidazol-4-yl)-2-oxopropyl phosphate + L-Glutamate (R03243, EC 2.6.1.9). Catalysed by histidinol-phosphate aminotransferase: NM96_09180.
8) L-Histidinol phosphate <=> L-Histidinol. Reaction R03013. No gene is listed for this step.
9) L-Histidinol <=> L-Histidinal. L-Histidinol + NAD+ <=> L-Histidinal + NADH + H+ (R03012, EC 1.1.1.23). Catalysed by histidinol dehydrogenase: hisD (NM96_01610).
10) L-Histidinal <=> L-Histidine. L-Histidinal + H2O + NAD+ <=> L-Histidine + NADH + H+ (R01163, EC 1.1.1.23). Catalysed by histidinol dehydrogenase: hisD.

[Siroheme biosynthesis, glutamyl-tRNA => siroheme (module M00846, complete in this genome)]
1) L-Glutamyl-tRNA(Glu) <=> (S)-4-Amino-5-oxopentanoate. Reaction R04109 (NM96_03315), as in step 2 of module M00121.
2) (S)-4-Amino-5-oxopentanoate <=> 5-Aminolevulinate. Reaction R02272 (hemL), as in step 3 of module M00121.
3) 5-Aminolevulinate <=> Porphobilinogen. Reaction R00036 (NM96_03030), as in step 4 of module M00121.
4) Porphobilinogen <=> Hydroxymethylbilane. Reaction R00084 (NM96_08705), as in step 5 of module M00121.
5) Hydroxymethylbilane <=> Uroporphyrinogen III. Reaction R03165 (NM96_06365), as in step 6 of module M00121.
6) Uroporphyrinogen III <=> Precorrin 2. 2 S-Adenosyl-L-methionine + Uroporphyrinogen III <=> 2 S-Adenosyl-L-homocysteine + Precorrin 2 (R03194, EC 2.1.1.107). Catalysed by uroporphyrin-III C-methyltransferase / precorrin-2 dehydrogenase / sirohydrochlorin ferrochelatase: cobA (NM96_05735); uroporphyrin-III C-methyltransferase: NM96_06360.
7) Precorrin 2 <=> Sirohydrochlorin. Precorrin 2 + NAD+ <=> Sirohydrochlorin + NADH + H+ (R03947, EC 1.3.1.76). Catalysed by uroporphyrin-III C-methyltransferase / precorrin-2 dehydrogenase / sirohydrochlorin ferrochelatase: cobA.
8) Sirohydrochlorin <=> Siroheme. Siroheme + 2 H+ <=> Fe2+ + Sirohydrochlorin (R02864, EC 4.99.1.4). Catalysed by uroporphyrin-III C-methyltransferase / precorrin-2 dehydrogenase / sirohydrochlorin ferrochelatase: cobA.

[Ubiquinone biosynthesis, O2-independent, prokaryotes, chorismate (+ polyprenyl-PP) => ubiquinol (module M00989, complete in this genome)]
1) Chorismate <=> 4-Hydroxybenzoate. 4-Hydroxybenzoate + Pyruvate <=> Chorismate (R01302, EC 4.1.3.40). Catalysed by chorismate lyase: NM96_08345.
2) 4-Hydroxybenzoate + all-trans-Polyprenyl diphosphate <=> 4-Hydroxy-3-polyprenylbenzoate. all-trans-Polyprenyl diphosphate + 4-Hydroxybenzoate <=> 4-Hydroxy-3-polyprenylbenzoate + Diphosphate (R05000, EC 2.5.1.39). Catalysed by 4-hydroxybenzoate polyprenyltransferase: NM96_07360.
3) 4-Hydroxy-3-polyprenylbenzoate <=> 2-Polyprenylphenol. 2-Polyprenylphenol + CO2 <=> 4-Hydroxy-3-polyprenylbenzoate (R04985, EC 4.1.1.98). Catalysed by 4-hydroxy-3-polyprenylbenzoate decarboxylase: NM96_00745; flavin prenyltransferase: NM96_08465.
4) 2-Polyprenylphenol <=> 2-Polyprenyl-6-hydroxyphenol. 2-Polyprenylphenol + Prephenate + Acceptor <=> 2-Polyprenyl-6-hydroxyphenol + Phenylpyruvate + CO2 + Reduced acceptor (R13439, EC 1.97.1.15). Catalysed by 2-(all-trans-polyprenyl)phenol 6-hydroxylase (prephenate) UbiU: NM96_05815; 2-(all-trans-polyprenyl)phenol 6-hydroxylase (prephenate) UbiV: NM96_05820.
5) 2-Polyprenyl-6-hydroxyphenol <=> 2-Polyprenyl-6-methoxyphenol. 2-Polyprenyl-6-hydroxyphenol + S-Adenosyl-L-methionine <=> 2-Polyprenyl-6-methoxyphenol + S-Adenosyl-L-homocysteine (R08769, EC 2.1.1.222). Catalysed by 2-polyprenyl-6-hydroxyphenyl methylase / 3-demethylubiquinone-9 3-methyltransferase: NM96_12445.
6) 2-Polyprenyl-6-methoxyphenol <=> 2-Methoxy-6-all-trans-polyprenyl-1,4-benzoquinol. 2-Polyprenyl-6-methoxyphenol + Prephenate + Acceptor <=> 2-Methoxy-6-all-trans-polyprenyl-1,4-benzoquinol + Phenylpyruvate + CO2 + Reduced acceptor (R13440, EC 1.97.1.15). Catalysed by 2-(all-trans-polyprenyl)phenol 6-hydroxylase (prephenate) UbiU: NM96_05815; 2-(all-trans-polyprenyl)phenol 6-hydroxylase (prephenate) UbiV: NM96_05820.
7) 2-Methoxy-6-all-trans-polyprenyl-1,4-benzoquinol <=> 5-Methoxy-2-methyl-3-(all-trans-polyprenyl)benzene-1,4-diol. S-Adenosyl-L-methionine + 2-Methoxy-6-all-trans-polyprenyl-1,4-benzoquinol <=> S-Adenosyl-L-homocysteine + 5-Methoxy-2-methyl-3-(all-trans-polyprenyl)benzene-1,4-diol (R09737, EC 2.1.1.201). Catalysed by demethylmenaquinone methyltransferase / 2-methoxy-6-polyprenyl-1,4-benzoquinol methylase: NM96_04540.
8) 5-Methoxy-2-methyl-3-(all-trans-polyprenyl)benzene-1,4-diol <=> 3-Demethylubiquinol. 5-Methoxy-2-methyl-3-(all-trans-polyprenyl)benzene-1,4-diol + Prephenate + Acceptor <=> 3-Demethylubiquinol + Phenylpyruvate + CO2 + Reduced acceptor (R13441, EC 1.97.1.15). Catalysed by 2-(all-trans-polyprenyl)phenol 6-hydroxylase (prephenate) UbiU: NM96_05815; 2-(all-trans-polyprenyl)phenol 6-hydroxylase (prephenate) UbiV: NM96_05820.
9) 3-Demethylubiquinol <=> Ubiquinol. S-Adenosyl-L-methionine + 3-Demethylubiquinol <=> S-Adenosyl-L-homocysteine + Ubiquinol (R12657, EC 2.1.1.64). Catalysed by 2-polyprenyl-6-hydroxyphenyl methylase / 3-demethylubiquinone-9 3-methyltransferase: NM96_12445.

[Shikimate pathway, phosphoenolpyruvate + erythrose-4P => chorismate (module M00022, complete in this genome)]
1) Phosphoenolpyruvate + D-Erythrose 4-phosphate <=> 2-Dehydro-3-deoxy-D-arabino-heptonate 7-phosphate. Phosphoenolpyruvate + D-Erythrose 4-phosphate + H2O <=> 2-Dehydro-3-deoxy-D-arabino-heptonate 7-phosphate + Orthophosphate (R01826, EC 2.5.1.54). Catalysed by 3-deoxy-7-phosphoheptulonate synthase: NM96_00250; 3-deoxy-7-phosphoheptulonate synthase: NM96_01520.
2) 2-Dehydro-3-deoxy-D-arabino-heptonate 7-phosphate <=> 3-Dehydroquinate. 2-Dehydro-3-deoxy-D-arabino-heptonate 7-phosphate <=> 3-Dehydroquinate + Orthophosphate (R03083, EC 4.2.3.4). Catalysed by 3-dehydroquinate synthase: NM96_13150.
3) 3-Dehydroquinate <=> 3-Dehydroshikimate. 3-Dehydroquinate <=> 3-Dehydroshikimate + H2O (R03084, EC 4.2.1.10). Catalysed by 3-dehydroquinate dehydratase I: NM96_02755.
4) 3-Dehydroshikimate <=> Shikimate. Shikimate + NADP+ <=> 3-Dehydroshikimate + NADPH + H+ (R02413, EC 1.1.1.25). Catalysed by shikimate dehydrogenase: NM96_08190.
5) Shikimate <=> Shikimate 3-phosphate. ATP + Shikimate <=> ADP + Shikimate 3-phosphate (R02412, EC 2.7.1.71). Catalysed by shikimate kinase: NM96_13145.
6) Shikimate 3-phosphate <=> 5-O-(1-Carboxyvinyl)-3-phosphoshikimate. Phosphoenolpyruvate + Shikimate 3-phosphate <=> Orthophosphate + 5-O-(1-Carboxyvinyl)-3-phosphoshikimate (R03460, EC 2.5.1.19). Catalysed by 3-phosphoshikimate 1-carboxyvinyltransferase: aroA (NM96_03980).
7) 5-O-(1-Carboxyvinyl)-3-phosphoshikimate <=> Chorismate. 5-O-(1-Carboxyvinyl)-3-phosphoshikimate <=> Chorismate + Orthophosphate (R01714, EC 4.2.3.5). Catalysed by chorismate synthase: aroC (NM96_07255).

[Tryptophan biosynthesis, chorismate => tryptophan (module M00023, complete in this genome)]
1) Chorismate <=> Anthranilate. Chorismate + Ammonia <=> Anthranilate + Pyruvate + H2O (R00985, EC 4.1.3.27). Catalysed by anthranilate synthase component I: NM96_03985; anthranilate synthase component II: NM96_04870. Alternatively: Chorismate + L-Glutamine <=> Anthranilate + Pyruvate + L-Glutamate (R00986, EC 4.1.3.27). Catalysed by anthranilate synthase component I: NM96_03985; anthranilate synthase component II: NM96_04870.
2) Anthranilate <=> N-(5-Phospho-D-ribosyl)anthranilate. N-(5-Phospho-D-ribosyl)anthranilate + Diphosphate <=> Anthranilate + 5-Phospho-alpha-D-ribose 1-diphosphate (R01073, EC 2.4.2.18). Catalysed by anthranilate phosphoribosyltransferase: trpD (NM96_04865).
3) N-(5-Phospho-D-ribosyl)anthranilate <=> 1-(2-Carboxyphenylamino)-1-deoxy-D-ribulose 5-phosphate (R03509, EC 5.3.1.24). Catalysed by phosphoribosylanthranilate isomerase: NM96_08315.
4) 1-(2-Carboxyphenylamino)-1-deoxy-D-ribulose 5-phosphate <=> Indoleglycerol phosphate. 1-(2-Carboxyphenylamino)-1-deoxy-D-ribulose 5-phosphate <=> Indoleglycerol phosphate + CO2 + H2O (R03508, EC 4.1.1.48). Catalysed by indole-3-glycerol phosphate synthase: NM96_10695.
5) Indoleglycerol phosphate <=> L-Tryptophan. L-Serine + Indoleglycerol phosphate <=> L-Tryptophan + D-Glyceraldehyde 3-phosphate + H2O (R02722, EC 4.2.1.20). Catalysed by tryptophan synthase alpha chain: NM96_01705; tryptophan synthase beta chain: trpB (NM96_08085).

[Threonine biosynthesis, aspartate => homoserine => threonine (module M00018, complete in this genome)]
1) L-Aspartate <=> 4-Phospho-L-aspartate. ATP + L-Aspartate <=> ADP + 4-Phospho-L-aspartate (R00480, EC 2.7.2.4). Catalysed by aspartate kinase: NM96_02275.
2) 4-Phospho-L-aspartate <=> L-Aspartate 4-semialdehyde. L-Aspartate 4-semialdehyde + Orthophosphate + NADP+ <=> 4-Phospho-L-aspartate + NADPH + H+ (R02291, EC 1.2.1.11). Catalysed by aspartate-semialdehyde dehydrogenase: asd (NM96_09410).
3) L-Aspartate 4-semialdehyde <=> L-Homoserine. L-Homoserine + NAD+ <=> L-Aspartate 4-semialdehyde + NADH + H+ (R01773, EC 1.1.1.3). Catalysed by homoserine dehydrogenase: NM96_06195. Alternatively: L-Homoserine + NADP+ <=> L-Aspartate 4-semialdehyde + NADPH + H+ (R01775, EC 1.1.1.3). Catalysed by homoserine dehydrogenase: NM96_06195.
4) L-Homoserine <=> O-Phospho-L-homoserine. ATP + L-Homoserine <=> ADP + O-Phospho-L-homoserine (R01771, EC 2.7.1.39). Catalysed by homoserine kinase type II: thrB (NM96_01330).
5) O-Phospho-L-homoserine <=> L-Threonine. O-Phospho-L-homoserine + H2O <=> L-Threonine + Orthophosphate (R01466, EC 4.2.3.1). Catalysed by threonine synthase: NM96_06115.

[Leucine biosynthesis, 2-oxoisovalerate => 2-oxoisocaproate (module M00432, complete in this genome)]
1) 3-Methyl-2-oxobutanoic acid + Acetyl-CoA <=> alpha-Isopropylmalate. alpha-Isopropylmalate + CoA <=> Acetyl-CoA + 3-Methyl-2-oxobutanoic acid + H2O (R01213, EC 2.3.3.13). Catalysed by 2-isopropylmalate synthase: NM96_04145.
2) alpha-Isopropylmalate <=> (2R,3S)-3-Isopropylmalate. alpha-Isopropylmalate <=> 2-Isopropylmaleate + H2O (R03968, EC 4.2.1.33). Catalysed by 3-isopropylmalate/(R)-2-methylmalate dehydratase large subunit: leuC (NM96_05890); 3-isopropylmalate/(R)-2-methylmalate dehydratase small subunit: leuD (NM96_05910). Then: (2R,3S)-3-Isopropylmalate <=> 2-Isopropylmaleate + H2O (R04001, EC 4.2.1.33). Catalysed by 3-isopropylmalate/(R)-2-methylmalate dehydratase large subunit: leuC; 3-isopropylmalate/(R)-2-methylmalate dehydratase small subunit: leuD.
3) (2R,3S)-3-Isopropylmalate => 4-Methyl-2-oxopentanoate. (2R,3S)-3-Isopropylmalate + NAD+ <=> (2S)-2-Isopropyl-3-oxosuccinate + NADH + H+ (R04426, EC 1.1.1.85). Catalysed by 3-isopropylmalate dehydrogenase: leuB (NM96_05930). Then: 4-Methyl-2-oxopentanoate + CO2 <=> (2S)-2-Isopropyl-3-oxosuccinate (R01652). Non-enzymatic.

[dTDP-L-Rha biosynthesis, Glc-1P => dTDP-L-Rha (module M00793, complete in this genome)]
1) D-Glucose 1-phosphate <=> dTDP-glucose. dTTP + D-Glucose 1-phosphate <=> Diphosphate + dTDP-glucose (R02328, EC 2.7.7.24). Catalysed by glucose-1-phosphate thymidylyltransferase: rfbA (NM96_09595).
2) dTDP-glucose <=> dTDP-4-oxo-6-deoxy-D-glucose. dTDP-glucose <=> dTDP-4-oxo-6-deoxy-D-glucose + H2O (R06513, EC 4.2.1.46). Catalysed by dTDP-glucose 4,6-dehydratase: NM96_09590.
3) dTDP-4-oxo-6-deoxy-D-glucose <=> dTDP-4-dehydro-beta-L-rhamnose (R06514, EC 5.1.3.13). Catalysed by dTDP-4-dehydrorhamnose 3,5-epimerase: rfbC (NM96_07715).
4) dTDP-4-dehydro-beta-L-rhamnose <=> dTDP-L-rhamnose. dTDP-L-rhamnose + NADP+ <=> dTDP-4-dehydro-beta-L-rhamnose + NADPH + H+ (R02777, EC 1.1.1.133). Catalysed by dTDP-4-dehydrorhamnose reductase: rfbD (NM96_06260).

[Phenylalanine biosynthesis, chorismate => phenylpyruvate => phenylalanine (module M00024, complete in this genome)]
1) Chorismate <=> Prephenate (R01715, EC 5.4.99.5). Catalysed by chorismate mutase / prephenate dehydratase: NM96_07800.
2) Prephenate <=> Phenylpyruvate. Prephenate <=> Phenylpyruvate + H2O + CO2 (R01373, EC 4.2.1.51). Catalysed by chorismate mutase / prephenate dehydratase: NM96_07800.
3) Phenylpyruvate <=> L-Phenylalanine. L-Phenylalanine + 2-Oxoglutarate <=> Phenylpyruvate + L-Glutamate (R00694, EC 2.6.1.1, 2.6.1.57, 2.6.1.9). Catalysed by aspartate aminotransferase: NM96_09765; histidinol-phosphate aminotransferase: NM96_09180; aromatic-amino-acid transaminase: NM96_00930.

[Cysteine biosynthesis, serine => cysteine (module M00021, complete in this genome)]
1) L-Serine <=> O-Acetyl-L-serine. L-Serine + Acetyl-CoA <=> O-Acetyl-L-serine + CoA (R00586, EC 2.3.1.30). Catalysed by serine O-acetyltransferase: cysE (NM96_09320).
2) O-Acetyl-L-serine + Hydrogen sulfide <=> L-Cysteine. O-Acetyl-L-serine + Hydrogen sulfide <=> L-Cysteine + Acetate (R00897, EC 2.5.1.47). Catalysed by cysteine synthase: cysK (NM96_06995).

[Riboflavin biosynthesis, plants and bacteria, GTP => riboflavin/FMN/FAD (module M00125, partly present)]
1) GTP <=> 2,5-Diamino-6-(5-phospho-D-ribosylamino)pyrimidin-4(3H)-one. GTP + 4 H2O <=> Formate + 2,5-Diamino-6-(5-phospho-D-ribosylamino)pyrimidin-4(3H)-one + 2 Orthophosphate (R00425, EC 3.5.4.25). Catalysed by GTP cyclohydrolase II: ribA (NM96_02185); 3,4-dihydroxy 2-butanone 4-phosphate synthase / GTP cyclohydrolase II: ribB (NM96_06090).
2) 2,5-Diamino-6-(5-phospho-D-ribosylamino)pyrimidin-4(3H)-one <=> 5-Amino-6-(5'-phosphoribosylamino)uracil. 2,5-Diamino-6-(5-phospho-D-ribosylamino)pyrimidin-4(3H)-one + H2O <=> 5-Amino-6-(5'-phosphoribosylamino)uracil + Ammonia (R03459, EC 3.5.4.26). Catalysed by diaminohydroxyphosphoribosylaminopyrimidine deaminase / 5-amino-6-(5-phosphoribosylamino)uracil reductase: ribD (NM96_00440).
3) 5-Amino-6-(5'-phosphoribosylamino)uracil <=> 5-Amino-6-(5'-phospho-D-ribitylamino)uracil. 5-Amino-6-(5'-phospho-D-ribitylamino)uracil + NADP+ <=> 5-Amino-6-(5'-phosphoribosylamino)uracil + NADPH + H+ (R03458, EC 1.1.1.193). Catalysed by diaminohydroxyphosphoribosylaminopyrimidine deaminase / 5-amino-6-(5-phosphoribosylamino)uracil reductase: ribD.
4) 5-Amino-6-(5'-phospho-D-ribitylamino)uracil <=> 5-Amino-6-(1-D-ribitylamino)uracil. Reaction R07280. No gene is listed for this step.
5) New starting compound: D-Ribulose 5-phosphate <=> L-3,4-Dihydroxybutan-2-one 4-phosphate. D-Ribulose 5-phosphate <=> L-3,4-Dihydroxybutan-2-one 4-phosphate + Formate (R07281, EC 4.1.99.12). Catalysed by 3,4-dihydroxy 2-butanone 4-phosphate synthase / GTP cyclohydrolase II: ribB.
6) 5-Amino-6-(1-D-ribitylamino)uracil + L-3,4-Dihydroxybutan-2-one 4-phosphate <=> 6,7-Dimethyl-8-(D-ribityl)lumazine. 5-Amino-6-(1-D-ribitylamino)uracil + L-3,4-Dihydroxybutan-2-one 4-phosphate <=> 6,7-Dimethyl-8-(D-ribityl)lumazine + 2 H2O + Orthophosphate (R04457, EC 2.5.1.78). Catalysed by 6,7-dimethyl-8-ribityllumazine synthase: NM96_01305.
7) 6,7-Dimethyl-8-(D-ribityl)lumazine <=> Riboflavin. 2 6,7-Dimethyl-8-(D-ribityl)lumazine <=> Riboflavin + 5-Amino-6-(1-D-ribitylamino)uracil (R00066, EC 2.5.1.9). Catalysed by riboflavin synthase: NM96_04040.
8) Riboflavin <=> FMN. ATP + Riboflavin <=> ADP + FMN (R00549, EC 2.7.1.26). Catalysed by riboflavin kinase / FMN adenylyltransferase: NM96_00300.
9) FMN <=> FAD. ATP + FMN <=> Diphosphate + FAD (R00161, EC 2.7.7.2). Catalysed by riboflavin kinase / FMN adenylyltransferase: NM96_00300.

[C5 isoprenoid biosynthesis, non-mevalonate pathway (module M00096, partly present)]
1) D-Glyceraldehyde 3-phosphate + Pyruvate <=> 1-Deoxy-D-xylulose 5-phosphate. Pyruvate + D-Glyceraldehyde 3-phosphate <=> 1-Deoxy-D-xylulose 5-phosphate + CO2 (R05636, EC 2.2.1.7). Catalysed by 1-deoxy-D-xylulose-5-phosphate synthase: NM96_00525.
2) 1-Deoxy-D-xylulose 5-phosphate <=> 2-C-Methyl-D-erythritol 4-phosphate. 2-C-Methyl-D-erythritol 4-phosphate + NADP+ <=> 1-Deoxy-D-xylulose 5-phosphate + NADPH + H+ (R05688, EC 1.1.1.267). Catalysed by 1-deoxy-D-xylulose-5-phosphate reductoisomerase: NM96_10905.
3) 2-C-Methyl-D-erythritol 4-phosphate <=> 4-(Cytidine 5'-diphospho)-2-C-methyl-D-erythritol. 2-C-Methyl-D-erythritol 4-phosphate + CTP <=> 4-(Cytidine 5'-diphospho)-2-C-methyl-D-erythritol + Diphosphate (R05633, EC 2.7.7.60). Catalysed by 2-C-methyl-D-erythritol 4-phosphate cytidylyltransferase: NM96_02935.
4) 4-(Cytidine 5'-diphospho)-2-C-methyl-D-erythritol <=> 2-Phospho-4-(cytidine 5'-diphospho)-2-C-methyl-D-erythritol. 4-(Cytidine 5'-diphospho)-2-C-methyl-D-erythritol + ATP <=> 2-Phospho-4-(cytidine 5'-diphospho)-2-C-methyl-D-erythritol + ADP (R05634, EC 2.7.1.148). Catalysed by 4-diphosphocytidyl-2-C-methyl-D-erythritol kinase: NM96_07390.
5) 2-Phospho-4-(cytidine 5'-diphospho)-2-C-methyl-D-erythritol <=> 2-C-Methyl-D-erythritol 2,4-cyclodiphosphate. 2-Phospho-4-(cytidine 5'-diphospho)-2-C-methyl-D-erythritol <=> 2-C-Methyl-D-erythritol 2,4-cyclodiphosphate + CMP (R05637, EC 4.6.1.12). Catalysed by 2-C-methyl-D-erythritol 2,4-cyclodiphosphate synthase: NM96_03095.
6) 2-C-Methyl-D-erythritol 2,4-cyclodiphosphate <=> 1-Hydroxy-2-methyl-2-butenyl 4-diphosphate. 2-C-Methyl-D-erythritol 2,4-cyclodiphosphate + 2 Reduced ferredoxin <=> 1-Hydroxy-2-methyl-2-butenyl 4-diphosphate + H2O + 2 Oxidized ferredoxin (R08689, EC 1.17.7.1). Catalysed by (E)-4-hydroxy-3-methylbut-2-enyl-diphosphate synthase: ispG (NM96_02360). Alternatively: 1-Hydroxy-2-methyl-2-butenyl 4-diphosphate + H2O + Oxidized flavodoxin <=> 2-C-Methyl-D-erythritol 2,4-cyclodiphosphate + Reduced flavodoxin (R10859, EC 1.17.7.3). Catalysed by (E)-4-hydroxy-3-methylbut-2-enyl-diphosphate synthase: ispG.
7) 1-Hydroxy-2-methyl-2-butenyl 4-diphosphate <=> Isopentenyl diphosphate. 1-Hydroxy-2-methyl-2-butenyl 4-diphosphate + 2 Reduced ferredoxin + 2 H+ <=> Isopentenyl diphosphate + 2 Oxidized ferredoxin + H2O (R05884, EC 1.17.7.4). Catalysed by 4-hydroxy-3-methylbut-2-en-1-yl diphosphate reductase: NM96_00310.
8) Isopentenyl diphosphate <=> Dimethylallyl diphosphate. Reaction R01123. No gene is listed for this step.

[Lysine biosynthesis, DAP aminotransferase pathway, aspartate => lysine (module M00527, partly present)]
1) L-Aspartate <=> 4-Phospho-L-aspartate. Reaction R00480 (NM96_02275), as in step 1 of module M00018.
2) 4-Phospho-L-aspartate <=> L-Aspartate 4-semialdehyde. Reaction R02291 (asd), as in step 2 of module M00018.
3) L-Aspartate 4-semialdehyde <=> (2S,4S)-4-Hydroxy-2,3,4,5-tetrahydrodipicolinate. L-Aspartate 4-semialdehyde + Pyruvate <=> (2S,4S)-4-Hydroxy-2,3,4,5-tetrahydrodipicolinate + H2O (R10147, EC 4.3.3.7). Catalysed by 4-hydroxy-tetrahydrodipicolinate synthase: NM96_01920.
4) (2S,4S)-4-Hydroxy-2,3,4,5-tetrahydrodipicolinate <=> 2,3,4,5-Tetrahydrodipicolinate. 2,3,4,5-Tetrahydrodipicolinate + NAD+ + H2O <=> (2S,4S)-4-Hydroxy-2,3,4,5-tetrahydrodipicolinate + NADH + H+ (R04198, EC 1.17.1.8). Catalysed by 4-hydroxy-tetrahydrodipicolinate reductase: NM96_10690. Alternatively: 2,3,4,5-Tetrahydrodipicolinate + NADP+ + H2O <=> (2S,4S)-4-Hydroxy-2,3,4,5-tetrahydrodipicolinate + NADPH + H+ (R04199, EC 1.17.1.8). Catalysed by 4-hydroxy-tetrahydrodipicolinate reductase: NM96_10690.
5) 2,3,4,5-Tetrahydrodipicolinate <=> LL-2,6-Diaminoheptanedioate. Reaction R07613. No gene is listed for this step.
6) LL-2,6-Diaminoheptanedioate <=> meso-2,6-Diaminoheptanedioate (R02735, EC 5.1.1.7). Catalysed by diaminopimelate epimerase: NM96_07005.
7) meso-2,6-Diaminoheptanedioate <=> L-Lysine. meso-2,6-Diaminoheptanedioate <=> L-Lysine + CO2 (R00451, EC 4.1.1.20). Catalysed by diaminopimelate decarboxylase: lysA (NM96_07710).

[Ornithine-ammonia cycle (module M00978, partly present)]
1) Ammonia <=> L-Glutamine. ATP + L-Glutamate + Ammonia <=> ADP + Orthophosphate + L-Glutamine (R00253, EC 6.3.1.2). Catalysed by glutamine synthetase: glnA (NM96_08195).
2) L-Glutamine <=> Carbamoyl phosphate. 2 ATP + L-Glutamine + HCO3- + H2O <=> 2 ADP + Orthophosphate + L-Glutamate + Carbamoyl phosphate (R00575, EC 6.3.5.5). Catalysed by carbamoyl-phosphate synthase large subunit: carB (NM96_08635), NM96_12960; carbamoyl-phosphate synthase small subunit: NM96_08605.
3) Carbamoyl phosphate <=> L-Citrulline. Carbamoyl phosphate + L-Ornithine <=> Orthophosphate + L-Citrulline (R01398, EC 2.1.3.3). Catalysed by ornithine carbamoyltransferase: argF (NM96_07315).
4) L-Citrulline <=> N-(L-Arginino)succinate. ATP + L-Citrulline + L-Aspartate <=> AMP + Diphosphate + N-(L-Arginino)succinate (R01954, EC 6.3.4.5). Catalysed by argininosuccinate synthase: NM96_12785.
5) N-(L-Arginino)succinate <=> L-Arginine. N-(L-Arginino)succinate <=> Fumarate + L-Arginine (R01086, EC 4.3.2.1). Catalysed by argininosuccinate lyase: argH (NM96_02305).
6) L-Arginine <=> CO2 + Ammonia. Reaction R13308. No gene is listed for this step.

[Glyoxylate cycle (module M00012, partly present)]
1) Acetyl-CoA + Oxaloacetate <=> Citrate. Citrate + CoA <=> Acetyl-CoA + H2O + Oxaloacetate (R00351, EC 2.3.3.1, 2.3.3.5). Catalysed by citrate synthase: gltA (NM96_06950); 2-methylcitrate synthase: NM96_13335.
2) Citrate <=> cis-Aconitate. Citrate <=> cis-Aconitate + H2O (R01325, EC 4.2.1.3). Catalysed by aconitate hydratase 2 / 2-methylisocitrate dehydratase: acnB (NM96_01525).
3) cis-Aconitate <=> Isocitrate. Isocitrate <=> cis-Aconitate + H2O (R01900, EC 4.2.1.3). Catalysed by aconitate hydratase 2 / 2-methylisocitrate dehydratase: acnB.
4) Isocitrate <=> Glyoxylate. Reaction R00479. No gene is listed for this step.
5) Acetyl-CoA + Glyoxylate => (S)-Malate. Reaction R00472 or R00473 then R10612. No gene is listed for this step.
6) (S)-Malate <=> Oxaloacetate. (S)-Malate + NAD+ <=> Oxaloacetate + NADH + H+ (R00342, EC 1.1.1.37). Catalysed by malate dehydrogenase: NM96_05755.

[Pantothenate biosynthesis, valine/L-aspartate => pantothenate (module M00119, partly present)]
1) L-Valine <=> 3-Methyl-2-oxobutanoic acid. Reaction R01214 (NM96_00485), as in step 5 of module M00019.
2) 3-Methyl-2-oxobutanoic acid <=> 2-Dehydropantoate. 5,10-Methylenetetrahydrofolate + 3-Methyl-2-oxobutanoic acid + H2O <=> Tetrahydrofolate + 2-Dehydropantoate (R01226, EC 2.1.2.11). Catalysed by 3-methyl-2-oxobutanoate hydroxymethyltransferase: panB (NM96_05260).
3) 2-Dehydropantoate <=> (R)-Pantoate. Reaction R02472. No gene is listed for this step.
4) New starting compound: L-Aspartate <=> beta-Alanine. L-Aspartate <=> beta-Alanine + CO2 (R00489, EC 4.1.1.11). Catalysed by aspartate 1-decarboxylase: panD (NM96_08750).
5) (R)-Pantoate + beta-Alanine <=> Pantothenate. ATP + (R)-Pantoate + beta-Alanine <=> AMP + Diphosphate + Pantothenate (R02473, EC 6.3.2.1). Catalysed by pantoate--beta-alanine ligase: NM96_05250.

[C10-C20 isoprenoid biosynthesis, bacteria (module M00364, partly present)]
1) Dimethylallyl diphosphate + Isopentenyl diphosphate <=> Geranyl diphosphate. Dimethylallyl diphosphate + Isopentenyl diphosphate <=> Diphosphate + Geranyl diphosphate (R01658, EC 2.5.1.1). Catalysed by farnesyl diphosphate synthase: NM96_11715.
2) Geranyl diphosphate + Isopentenyl diphosphate <=> trans,trans-Farnesyl diphosphate. Geranyl diphosphate + Isopentenyl diphosphate <=> Diphosphate + trans,trans-Farnesyl diphosphate (R02003, EC 2.5.1.10). Catalysed by farnesyl diphosphate synthase: NM96_11715.
3) trans,trans-Farnesyl diphosphate + Isopentenyl diphosphate <=> Geranylgeranyl diphosphate. Reaction R02061. No gene is listed for this step.

[Further reactions]
* Geranylgeranyl diphosphate <=> Prephytoene diphosphate. 2 Geranylgeranyl diphosphate <=> Diphosphate + Prephytoene diphosphate (R02065, EC 2.5.1.32). Catalysed by 15-cis-phytoene synthase: hpnD (NM96_03010).
* Prephytoene diphosphate <=> 15-cis-Phytoene. Prephytoene diphosphate <=> Diphosphate + 15-cis-Phytoene (R04218, EC 2.5.1.32). Catalysed by 15-cis-phytoene synthase: hpnD.
* trans-Anhydromevalonate 5-phosphate <=> Isopentenyl phosphate. trans-Anhydromevalonate 5-phosphate <=> Isopentenyl phosphate + CO2 (R12895, EC 4.1.1.126). Catalysed by flavin prenyltransferase: NM96_08465.
* 2-Phosphoglycolate <=> Glycolate. 2-Phosphoglycolate + H2O <=> Glycolate + Orthophosphate (R01334, EC 3.1.3.18). Catalysed by phosphoglycolate phosphatase: NM96_08030, NM96_12690.
* Hydrogen peroxide <=> Oxygen. 2 Hydrogen peroxide <=> Oxygen + 2 H2O (R00009, EC 1.11.1.6). Catalysed by catalase: NM96_08495.
* Glycine <=> L-Serine. 5,10-Methylenetetrahydrofolate + Glycine + H2O <=> Tetrahydrofolate + L-Serine (R00945, EC 2.1.2.1). Catalysed by glycine hydroxymethyltransferase: glyA (NM96_06175).
* Hydroxypyruvate <=> D-Glycerate. D-Glycerate + NAD+ <=> Hydroxypyruvate + NADH + H+ (R01388, EC 1.1.1.29). Catalysed by glycerate dehydrogenase: NM96_11420.
* Glycine <=> Ammonia. Glycine + Tetrahydrofolate + NAD+ <=> 5,10-Methylenetetrahydrofolate + Ammonia + CO2 + NADH + H+ (R01221, EC 1.4.1.27). Catalysed by glycine cleavage system P protein (glycine dehydrogenase): gcvP (NM96_01115); dihydrolipoyl dehydrogenase: lpdA (NM96_04030), lpdA (NM96_06930), NM96_08060; glycine cleavage system T protein (aminomethyltransferase): gcvT (NM96_01100); glycine cleavage system H protein: gcvH (NM96_01105).
